One subsystem of iZ_1308 (pascalaldo/bigg_models_data), a genome-scale metabolic model of an organism or community that the file does not name: 5 reactions and 8 genes.

reaction | equation | compartment | EC | gene rule | PMID
glutaminase | L-Glutamine + H2O => L-Glutamate + Ammonium | periplasm | 1.4.1.13, 1.4.7.1, 3.5.1.2 | Z4302 | -
glutamine synthetase | Ammonium + ATP + L-Glutamate => L-Glutamine + H+ + ADP + Phosphate | cytosol | 6.3.1.2 | Z5406 or Z2491 | -
glutaminase | L-Glutamine + H2O => Ammonium + L-Glutamate | cytosol | 1.4.1.13, 1.4.7.1, 3.5.1.2 | Z2855 or Z0606 or Z2179 | -
Glutamate Decarboxylase | L-Glutamate + H+ => CO2 + 4-Aminobutanoate | cytosol | 4.1.1.15 | Z2215 | -
glutamate dehydrogenase (NADP) | H2O + L-Glutamate + Nicotinamide adenine dinucleotide phosphate <=> Ammonium + H+ + Nicotinamide adenine dinucleotide phosphate - reduced + 2-Oxoglutarate | cytosol | 1.4.1.13, 1.4.1.3, 1.4.1.4 | Z2793 | -

Subsystem: Glutamate Metabolism